Biosynthesis of vancomycin group antibiotics - Mycobacterium tuberculosis 7199-99
KEGG pathway mtub01055
Organism: Mycobacterium tuberculosis 7199-99 (Prokaryotes > Bacteria > Actinomycetota > Mycobacterium)
Genes are placed on KEGG's reference pathway by orthology. The organism may not use every step.
Only part of this genome's gene assignments is listed here.
Class: Metabolism > Metabolism of terpenoids and polyketides

Reactions
- dTDP-glucose => dTDP-4-oxo-6-deoxy-D-glucose. dTDP-glucose <=> dTDP-4-oxo-6-deoxy-D-glucose + H2O (R06513, EC 4.2.1.46). Catalysed by dTDP-glucose 4,6-dehydratase: MT7199_3512, MT7199_3853.
